One subsystem of Path2Models BMID000000140831, a genome-scale metabolic model of Gardnerella vaginalis (strain 409-05): 2 reactions and 3 genes.
The model assigns no subsystems; reactions are grouped by the KEGG pathway of their KEGG reaction, so a group may be only a fragment of its pathway. Arrows are two-way because the pipeline did not curate directions.

1. L-Phenylalanine:2-oxoglutarate aminotransferase, EC 2.6.1.1, 2.6.1.24, 2.6.1.42, 2.6.1.5, 2.6.1.57, 2.6.1.58, 2.6.1.60, 2.6.1.7, 2.6.1.9
   2-oxoglutarate + L-phenylalanine <=> keto-phenylpyruvate + L-glutamate  (intracellular)
   Genes: HMPREF0424_0235 or MetaCyc_GJPT_111_MONOMER or MetaCyc_GJPT_1214_MONOMER
   KEGG R00694

2. L-phenylalanine:pyruvate aminotransferase, EC 2.6.1.58
   pyruvate + L-phenylalanine <=> keto-phenylpyruvate + L-alanine zwitterion  (intracellular)
   Genes: HMPREF0424_0235
   KEGG R00692

Genes: HMPREF0424_0235, MetaCyc_GJPT_111_MONOMER, MetaCyc_GJPT_1214_MONOMER

Subsystem: Tropane, piperidine and pyridine alkaloid biosynthesis